# Cardiolipin Biosynthesis CL(a-13:0/a-13:0/i-19:0/i-16:0) (SMP0043887, PW044791)

Organism: Homo sapiens
Category: Disease

## Steps
1. NADH + Dihydroxyacetone phosphate + Hydrogen Ion => NAD + Glycerol 3-phosphate; catalysed by Glycerol-3-phosphate dehydrogenase [NAD(+)], cytoplasmic (GPD1)
2. Anteisotridecanoyl-CoA + Glycerol 3-phosphate => Coenzyme A + LPA(a-13:0/0:0); catalysed by Glycerol-3-phosphate acyltransferase 1, mitochondrial (GPAM)
3. Anteisotridecanoyl-CoA + LPA(a-13:0/0:0) => Coenzyme A + PA(a-13:0/a-13:0); catalysed by 1-acyl-sn-glycerol-3-phosphate acyltransferase epsilon (AGPAT5)
4. Cytidine triphosphate + PA(a-13:0/a-13:0) => CDP-DG(a-13:0/a-13:0) + Pyrophosphate; catalysed by Phosphatidate cytidylyltransferase 2 (CDS2); EC 2.7.7.41
5. CDP-DG(a-13:0/a-13:0) + Glycerol 3-phosphate => Cytidine monophosphate + PGP(a-13:0/a-13:0); catalysed by CDP-diacylglycerol--glycerol-3-phosphate 3-phosphatidyltransferase, mitochondrial (PGS1); EC 2.7.8.5
6. Water + PGP(a-13:0/a-13:0) => Phosphate + PG(a-13:0/a-13:0); catalysed by Phosphatidylglycerophosphatase and protein-tyrosine phosphatase 1 (PTPMT1)
7. CDP-DG(i-19:0/i-16:0) + PG(a-13:0/a-13:0) => Cytidine monophosphate + CL(a-13:0/a-13:0/i-19:0/i-16:0); catalysed by Cardiolipin synthase (CRLS1)

## Linked pathways
Glycolysis via Dihydroxyacetone phosphate

## Proteins
Phosphatidate cytidylyltransferase 2 (CDS2, O95674); Cardiolipin synthase (CRLS1, Q9UJA2); CDP-diacylglycerol--glycerol-3-phosphate 3-phosphatidyltransferase, mitochondrial (PGS1, Q32NB8); Glycerol-3-phosphate acyltransferase 1, mitochondrial (GPAM, Q9HCL2); Glycerol-3-phosphate dehydrogenase [NAD(+)], cytoplasmic (GPD1, P21695); Phosphatidylglycerophosphatase and protein-tyrosine phosphatase 1 (PTPMT1, Q8WUK0); 1-acyl-sn-glycerol-3-phosphate acyltransferase epsilon (AGPAT5, Q9NUQ2)

## Metabolites
Anteisotridecanoyl-CoA; CDP-DG(a-13:0/a-13:0); CDP-DG(i-19:0/i-16:0); CL(a-13:0/a-13:0/i-19:0/i-16:0); Coenzyme A; Cytidine monophosphate; Cytidine triphosphate; Dihydroxyacetone phosphate; Glycerol 3-phosphate; Hydrogen Ion; LPA(a-13:0/0:0); NAD; NADH; PA(a-13:0/a-13:0); PG(a-13:0/a-13:0); PGP(a-13:0/a-13:0); Phosphate; Pyrophosphate; Water

## Summary
Cardiolipin (CL) is an important component of the inner mitochondrial membrane where it constitutes about 20% of the total lipid composition. It is essential for the optimal function of numerous enzymes that are involved in mitochondrial energy metabolism. (Wikipedia) Cardiolipin biosynthesis occurs mainly in the mitochondria, but there also exists an alternative synthesis route for CDP-diacylglycerol that takes place in the endoplasmic reticulum. This second route may supplement this pathway. All membrane-localized enzymes are coloured dark green in the image. First, dihydroxyacetone phosphate (or glycerone phosphate) from glycolysis is used by the cytosolic enzyme glycerol-3-phosphate dehydrogenase [NAD(+)] to synthesize sn-glycerol 3-phosphate. Second, the mitochondrial outer membrane enzyme glycerol-3-phosphate acyltransferase esterifies an acyl-group to the sn-1 position of sn-glycerol 3-phosphate to form 1-acyl-sn-glycerol 3-phosphate (lysophosphatidic acid or LPA). Third, the enzyme 1-acyl-sn-glycerol-3-phosphate acyltransferase converts LPA into phosphatidic acid (PA or 1,2-diacyl-sn-glycerol 3-phosphate) by esterifying an acyl-group to the sn-2 position of the glycerol backbone. PA is then transferred to the inner mitochondrial membrane to continue cardiolipin synthesis. Fourth, magnesium-dependent phosphatidate cytidylyltransferase catalyzes the conversion of PA into CDP-diacylglycerol. Fifth, CDP-diacylglycerol--glycerol-3-phosphate 3-phosphatidyltransferase synthesizes phosphatidylglycerophosphate (PGP). Sixth, phosphatidylglycerophosphatase and protein-tyrosine phosphatase dephosphorylates PGP to form phosphatidylglycerol (PG). Last, cardiolipin synthase catalyzes the synthesis of cardiolipin by transferring a phosphatidyl group from a second CDP-diacylglycerol to PG. It requires a divalent metal cation cofactor. Newly synthesized cardiolipins undergo remodeling, a process carried out by the enzyme tafazzin. A mutated tafazzin gene disrupts this post-synthetic remodeling and causes Barth syndrome (BTHS), an X-linked human disease (PMID: 16973164). BTHS patients seem to lack acyl specificity and consequently, many potential cardiolipin species can exist (PMID: 16226238).

## References
PMID 16678169, PMID 21173190, PMID 22409430, PMID 18238778, PMID 16460752, PMID 24549054, PMID 7772607, PMID 14702039, PMID 17974005